The Consensus Genome-Scale Metabolic Model of Yeast (hongzhonglu/digital_cell_course): Glycerolipid metabolism (part 2 of 2)
Organism: Saccharomyces cerevisiae S288C
157 reactions and 27 genes.

77. TAG lipase (1-18:1, 2-16:1, 3-16:0), lipid particle (r_3276), EC 3.1.1.-, 3.1.1.3
   triglyceride (1-18:1, 2-16:1, 3-16:0) + H2O → H+ + palmitate + diglyceride (1-18:1, 2-16:1)  (lipid particle)
   Genes: LDH1 [YBR204C] or TGL4 [YKR089C] or TGL3 [YMR313C] or TGL5 [YOR081C]
   Evidence: PMID 22345606

78. DAG lipase (1-18:1, 2-16:1), lipid particle (r_3299), EC 3.1.1.3
   diglyceride (1-18:1, 2-16:1) + H2O → H+ + palmitoleate + 1-monoglyceride (18:1)  (lipid particle)
   Genes: TGL3 [YMR313C]
   Evidence: PMID 22345606

79. MAG lipase (1-18:1), lipid particle (r_3311), EC 3.1.1.23
   H2O + 1-monoglyceride (18:1) → H+ + oleate + glycerol  (lipid particle)
   Genes: YJU3 [YKL094W]
   Evidence: PMID 22345606

80. TAG lipase (1-18:1, 2-16:1, 3-16:1), lipid particle (r_3277), EC 3.1.1.-, 3.1.1.3
   triglyceride (1-18:1, 2-16:1, 3-16:1) + H2O → H+ + palmitoleate + diglyceride (1-18:1, 2-16:1)  (lipid particle)
   Genes: LDH1 [YBR204C] or TGL4 [YKR089C] or TGL3 [YMR313C] or TGL5 [YOR081C]
   Evidence: PMID 22345606

81. TAG lipase (1-18:1, 2-16:1, 3-18:0), lipid particle (r_3278), EC 3.1.1.-, 3.1.1.3
   triglyceride (1-18:1, 2-16:1, 3-18:0) + H2O → H+ + stearate + diglyceride (1-18:1, 2-16:1)  (lipid particle)
   Genes: LDH1 [YBR204C] or TGL4 [YKR089C] or TGL3 [YMR313C] or TGL5 [YOR081C]
   Evidence: PMID 22345606

82. TAG lipase (1-18:1, 2-16:1, 3-18:1), lipid particle (r_3279), EC 3.1.1.-, 3.1.1.3
   triglyceride (1-18:1, 2-16:1, 3-18:1) + H2O → H+ + oleate + diglyceride (1-18:1, 2-16:1)  (lipid particle)
   Genes: LDH1 [YBR204C] or TGL4 [YKR089C] or TGL3 [YMR313C] or TGL5 [YOR081C]
   Evidence: PMID 22345606

83. TAG lipase (1-16:0, 2-18:1, 3-16:0), lipid particle (r_3280), EC 3.1.1.-, 3.1.1.3
   triglyceride (1-16:0, 2-18:1, 3-16:0) + H2O → H+ + palmitate + diglyceride (1-16:0, 2-18:1)  (lipid particle)
   Genes: LDH1 [YBR204C] or TGL4 [YKR089C] or TGL3 [YMR313C] or TGL5 [YOR081C]
   Evidence: PMID 22345606

84. DAG lipase (1-16:0, 2-18:1), lipid particle (r_3300), EC 3.1.1.3
   diglyceride (1-16:0, 2-18:1) + H2O → H+ + oleate + 1-monoglyceride (16:0)  (lipid particle)
   Genes: TGL3 [YMR313C]
   Evidence: PMID 22345606

85. TAG lipase (1-16:0, 2-18:1, 3-16:1), lipid particle (r_3281), EC 3.1.1.-, 3.1.1.3
   triglyceride (1-16:0, 2-18:1, 3-16:1) + H2O → H+ + palmitoleate + diglyceride (1-16:0, 2-18:1)  (lipid particle)
   Genes: LDH1 [YBR204C] or TGL4 [YKR089C] or TGL3 [YMR313C] or TGL5 [YOR081C]
   Evidence: PMID 22345606

86. TAG lipase (1-16:0, 2-18:1, 3-18:0), lipid particle (r_3282), EC 3.1.1.-, 3.1.1.3
   triglyceride (1-16:0, 2-18:1, 3-18:0) + H2O → H+ + stearate + diglyceride (1-16:0, 2-18:1)  (lipid particle)
   Genes: LDH1 [YBR204C] or TGL4 [YKR089C] or TGL3 [YMR313C] or TGL5 [YOR081C]
   Evidence: PMID 22345606

87. TAG lipase (1-16:0, 2-18:1, 3-18:1), lipid particle (r_3283), EC 3.1.1.-, 3.1.1.3
   triglyceride (1-16:0, 2-18:1, 3-18:1) + H2O → H+ + oleate + diglyceride (1-16:0, 2-18:1)  (lipid particle)
   Genes: LDH1 [YBR204C] or TGL4 [YKR089C] or TGL3 [YMR313C] or TGL5 [YOR081C]
   Evidence: PMID 22345606

88. TAG lipase (1-16:1, 2-18:1, 3-16:0), lipid particle (r_3284), EC 3.1.1.-, 3.1.1.3
   triglyceride (1-16:1, 2-18:1, 3-16:0) + H2O → H+ + palmitate + diglyceride (1-16:1, 2-18:1)  (lipid particle)
   Genes: LDH1 [YBR204C] or TGL4 [YKR089C] or TGL3 [YMR313C] or TGL5 [YOR081C]
   Evidence: PMID 22345606

89. DAG lipase (1-16:1, 2-18:1), lipid particle (r_3301), EC 3.1.1.3
   diglyceride (1-16:1, 2-18:1) + H2O → H+ + oleate + 1-monoglyceride (16:1)  (lipid particle)
   Genes: TGL3 [YMR313C]
   Evidence: PMID 22345606

90. TAG lipase (1-16:1, 2-18:1, 3-16:1), lipid particle (r_3285), EC 3.1.1.-, 3.1.1.3
   triglyceride (1-16:1, 2-18:1, 3-16:1) + H2O → H+ + palmitoleate + diglyceride (1-16:1, 2-18:1)  (lipid particle)
   Genes: LDH1 [YBR204C] or TGL4 [YKR089C] or TGL3 [YMR313C] or TGL5 [YOR081C]
   Evidence: PMID 22345606

91. TAG lipase (1-16:1, 2-18:1, 3-18:0), lipid particle (r_3286), EC 3.1.1.-, 3.1.1.3
   triglyceride (1-16:1, 2-18:1, 3-18:0) + H2O → H+ + stearate + diglyceride (1-16:1, 2-18:1)  (lipid particle)
   Genes: LDH1 [YBR204C] or TGL4 [YKR089C] or TGL3 [YMR313C] or TGL5 [YOR081C]
   Evidence: PMID 22345606

92. TAG lipase (1-16:1, 2-18:1, 3-18:1), lipid particle (r_3287), EC 3.1.1.-, 3.1.1.3
   triglyceride (1-16:1, 2-18:1, 3-18:1) + H2O → H+ + oleate + diglyceride (1-16:1, 2-18:1)  (lipid particle)
   Genes: LDH1 [YBR204C] or TGL4 [YKR089C] or TGL3 [YMR313C] or TGL5 [YOR081C]
   Evidence: PMID 22345606

93. TAG lipase (1-18:0, 2-18:1, 3-16:0), lipid particle (r_3288), EC 3.1.1.-, 3.1.1.3
   triglyceride (1-18:0, 2-18:1, 3-16:0) + H2O → H+ + palmitate + diglyceride (1-18:0, 2-18:1)  (lipid particle)
   Genes: LDH1 [YBR204C] or TGL4 [YKR089C] or TGL3 [YMR313C] or TGL5 [YOR081C]
   Evidence: PMID 22345606

94. DAG lipase (1-18:0, 2-18:1), lipid particle (r_3302), EC 3.1.1.3
   diglyceride (1-18:0, 2-18:1) + H2O → H+ + oleate + 1-monoglyceride (18:0)  (lipid particle)
   Genes: TGL3 [YMR313C]
   Evidence: PMID 22345606

95. TAG lipase (1-18:0, 2-18:1, 3-16:1), lipid particle (r_3289), EC 3.1.1.-, 3.1.1.3
   triglyceride (1-18:0, 2-18:1, 3-16:1) + H2O → H+ + palmitoleate + diglyceride (1-18:0, 2-18:1)  (lipid particle)
   Genes: LDH1 [YBR204C] or TGL4 [YKR089C] or TGL3 [YMR313C] or TGL5 [YOR081C]
   Evidence: PMID 22345606

96. TAG lipase (1-18:0, 2-18:1, 3-18:0), lipid particle (r_3290), EC 3.1.1.-, 3.1.1.3
   triglyceride (1-18:0, 2-18:1, 3-18:0) + H2O → H+ + stearate + diglyceride (1-18:0, 2-18:1)  (lipid particle)
   Genes: LDH1 [YBR204C] or TGL4 [YKR089C] or TGL3 [YMR313C] or TGL5 [YOR081C]
   Evidence: PMID 22345606

97. TAG lipase (1-18:0, 2-18:1, 3-18:1), lipid particle (r_3291), EC 3.1.1.-, 3.1.1.3
   triglyceride (1-18:0, 2-18:1, 3-18:1) + H2O → H+ + oleate + diglyceride (1-18:0, 2-18:1)  (lipid particle)
   Genes: LDH1 [YBR204C] or TGL4 [YKR089C] or TGL3 [YMR313C] or TGL5 [YOR081C]
   Evidence: PMID 22345606

98. TAG lipase (1-18:1, 2-18:1, 3-16:0), lipid particle (r_3292), EC 3.1.1.-, 3.1.1.3
   triglyceride (1-18:1, 2-18:1, 3-16:0) + H2O → H+ + palmitate + diglyceride (1-18:1, 2-18:1)  (lipid particle)
   Genes: LDH1 [YBR204C] or TGL4 [YKR089C] or TGL3 [YMR313C] or TGL5 [YOR081C]
   Evidence: PMID 22345606

99. DAG lipase (1-18:1, 2-18:1), lipid particle (r_3303), EC 3.1.1.3
   diglyceride (1-18:1, 2-18:1) + H2O → H+ + oleate + 1-monoglyceride (18:1)  (lipid particle)
   Genes: TGL3 [YMR313C]
   Evidence: PMID 22345606

100. TAG lipase (1-18:1, 2-18:1, 3-16:1), lipid particle (r_3293), EC 3.1.1.-, 3.1.1.3
   triglyceride (1-18:1, 2-18:1, 3-16:1) + H2O → H+ + palmitoleate + diglyceride (1-18:1, 2-18:1)  (lipid particle)
   Genes: LDH1 [YBR204C] or TGL4 [YKR089C] or TGL3 [YMR313C] or TGL5 [YOR081C]
   Evidence: PMID 22345606

101. TAG lipase (1-18:1, 2-18:1, 3-18:0), lipid particle (r_3294), EC 3.1.1.-, 3.1.1.3
   triglyceride (1-18:1, 2-18:1, 3-18:0) + H2O → H+ + stearate + diglyceride (1-18:1, 2-18:1)  (lipid particle)
   Genes: LDH1 [YBR204C] or TGL4 [YKR089C] or TGL3 [YMR313C] or TGL5 [YOR081C]
   Evidence: PMID 22345606

102. TAG lipase (1-18:1, 2-18:1, 3-18:1), lipid particle (r_3295), EC 3.1.1.-, 3.1.1.3
   triglyceride (1-18:1, 2-18:1, 3-18:1) + H2O → H+ + oleate + diglyceride (1-18:1, 2-18:1)  (lipid particle)
   Genes: LDH1 [YBR204C] or TGL4 [YKR089C] or TGL3 [YMR313C] or TGL5 [YOR081C]
   Evidence: PMID 22345606

103. lysoPE (1-16:0) oleoyl-CoA acyltransferase, lipid particle (r_3312), EC 3.1.1.3
   oleoyl-CoA + 1-acylglycerophosphoethanolamine (16:0) → CoA + phosphatidylethanolamine (1-16:0, 2-18:1)  (lipid particle)
   Genes: TGL3 [YMR313C]
   Evidence: PMID 20016004

104. lysoPE (1-16:1) oleoyl-CoA acyltransferase, lipid particle (r_3313), EC 3.1.1.3
   oleoyl-CoA + 1-acylglycerophosphoethanolamine (16:1) → CoA + phosphatidylethanolamine (1-16:1, 2-18:1)  (lipid particle)
   Genes: TGL3 [YMR313C]
   Evidence: PMID 20016004

105. lysoPE (1-18:0) oleoyl-CoA acyltransferase, lipid particle (r_3314), EC 3.1.1.3
   oleoyl-CoA + 1-acylglycerophosphoethanolamine (18:0) → CoA + phosphatidylethanolamine (1-18:0, 2-18:1)  (lipid particle)
   Genes: TGL3 [YMR313C]
   Evidence: PMID 20016004

106. lysoPE (1-18:1) oleoyl-CoA acyltransferase, lipid particle (r_3315), EC 3.1.1.3
   oleoyl-CoA + 1-acylglycerophosphoethanolamine (18:1) → CoA + phosphatidylethanolamine (1-18:1, 2-18:1)  (lipid particle)
   Genes: TGL3 [YMR313C]
   Evidence: PMID 20016004

107. acyl-CoA:sn-glycerol-3-phosphate 1-O-acyltransferase (r_4277), EC 2.3.1.51
   Acyl-CoA + 1-acyl-sn-glycerol 3-phosphate ⇌ CoA + 1,2-diacyl-sn-glycerol 3-phosphate  (endoplasmic reticulum)
   Genes: ICT1 [YLR099C] or LOA1 [YPR139C]
   KEGG R00851; MetaNetX MNXR106715
   Note: added after new annotation (PR #142)

108. Glycerol-2-phosphate phosphohydrolase (r_4342), EC 3.1.3.19
   H2O + glycerol 2-phosphate(2-) → glycerol + phosphate  (cytoplasm)
   KEGG R01043; MetaNetX MNXR99852
   Note: added after the Biolog update (PR #149); rhea:13105;glycerol 2-phosphate(2-)_P Source

109. glycerol-1-phosphate phosphohydrolase (r_4435)
   H2O + glycerol 1-phosphate → glycerol + phosphate  (cytoplasm)
   Genes: GPP1 [YIL053W] or GPP2 [YER062C]
   KEGG R08658; MetaNetX MNXR112173
   Note: added after the Biolog update (PR #149); glycerol 1-phosphate_P Source

110. PA phosphatase (1-16:0, 2-16:1), vacuolar membrane (r_2352), EC 3.1.3.4, 3.1.3.81
   phosphatidate (1-16:0, 2-16:1) + H2O → phosphate + diglyceride (1-16:0, 2-16:1) + 2 H+  (vacuolar membrane)
   Genes: DPP1 [YDR284C]
   Evidence: PMID 22345606
   Note: model.S(1658,1044) curated (PR #222)

111. PA phosphatase (1-16:0, 2-18:1), vacuolar membrane (r_2353), EC 3.1.3.4, 3.1.3.81
   H2O + phosphatidate (1-16:0, 2-18:1) → phosphate + diglyceride (1-16:0, 2-18:1) + 2 H+  (vacuolar membrane)
   Genes: DPP1 [YDR284C]
   Evidence: PMID 22345606
   Note: model.S(1658,1045) curated (PR #222)

112. PA phosphatase (1-16:1, 2-16:1), vacuolar membrane (r_2354), EC 3.1.3.4, 3.1.3.81
   H2O + phosphatidate (1-16:1, 2-16:1) → phosphate + diglyceride (1-16:1, 2-16:1) + 2 H+  (vacuolar membrane)
   Genes: DPP1 [YDR284C]
   Evidence: PMID 22345606
   Note: model.S(1658,1046) curated (PR #222)

113. PA phosphatase (1-16:1, 2-18:1), vacuolar membrane (r_2355), EC 3.1.3.4, 3.1.3.81
   H2O + phosphatidate (1-16:1, 2-18:1) → phosphate + diglyceride (1-16:1, 2-18:1) + 2 H+  (vacuolar membrane)
   Genes: DPP1 [YDR284C]
   Evidence: PMID 22345606
   Note: model.S(1658,1047) curated (PR #222)

114. PA phosphatase (1-18:0, 2-16:1), vacuolar membrane (r_2356), EC 3.1.3.4, 3.1.3.81
   H2O + phosphatidate (1-18:0, 2-16:1) → phosphate + diglyceride (1-18:0, 2-16:1) + 2 H+  (vacuolar membrane)
   Genes: DPP1 [YDR284C]
   Evidence: PMID 22345606
   Note: model.S(1658,1048) curated (PR #222)

115. PA phosphatase (1-18:0, 2-18:1), vacuolar membrane (r_2357), EC 3.1.3.4, 3.1.3.81
   H2O + phosphatidate (1-18:0, 2-18:1) → phosphate + diglyceride (1-18:0, 2-18:1) + 2 H+  (vacuolar membrane)
   Genes: DPP1 [YDR284C]
   Evidence: PMID 22345606
   Note: model.S(1658,1049) curated (PR #222)

116. PA phosphatase (1-18:1, 2-16:1), vacuolar membrane (r_2358), EC 3.1.3.4, 3.1.3.81
   H2O + phosphatidate (1-18:1, 2-16:1) → phosphate + diglyceride (1-18:1, 2-16:1) + 2 H+  (vacuolar membrane)
   Genes: DPP1 [YDR284C]
   Evidence: PMID 22345606
   Note: model.S(1658,1050) curated (PR #222)

117. PA phosphatase (1-18:1, 2-18:1), vacuolar membrane (r_2359), EC 3.1.3.4, 3.1.3.81
   H2O + phosphatidate (1-18:1, 2-18:1) → phosphate + diglyceride (1-18:1, 2-18:1) + 2 H+  (vacuolar membrane)
   Genes: DPP1 [YDR284C]
   Evidence: PMID 22345606
   Note: model.S(1658,1051) curated (PR #222)

118. PA phosphatase (1-16:0, 2-16:1), Golgi membrane (r_2360), EC 3.1.3.-, 3.1.3.4
   phosphatidate (1-16:0, 2-16:1) + H2O → phosphate + diglyceride (1-16:0, 2-16:1) + 2 H+  (Golgi membrane)
   Genes: LPP1 [YDR503C]
   Evidence: PMID 22345606
   Note: model.S(1640,1052) curated (PR #222)

119. PA phosphatase (1-16:0, 2-18:1), Golgi membrane (r_2361), EC 3.1.3.-, 3.1.3.4
   H2O + phosphatidate (1-16:0, 2-18:1) → phosphate + diglyceride (1-16:0, 2-18:1) + 2 H+  (Golgi membrane)
   Genes: LPP1 [YDR503C]
   Evidence: PMID 22345606
   Note: model.S(1640,1053) curated (PR #222)

120. PA phosphatase (1-16:1, 2-16:1), Golgi membrane (r_2362), EC 3.1.3.-, 3.1.3.4
   H2O + phosphatidate (1-16:1, 2-16:1) → phosphate + diglyceride (1-16:1, 2-16:1) + 2 H+  (Golgi membrane)
   Genes: LPP1 [YDR503C]
   Evidence: PMID 22345606
   Note: model.S(1640,1054) curated (PR #222)

121. PA phosphatase (1-16:1, 2-18:1), Golgi membrane (r_2363), EC 3.1.3.-, 3.1.3.4
   H2O + phosphatidate (1-16:1, 2-18:1) → phosphate + diglyceride (1-16:1, 2-18:1) + 2 H+  (Golgi membrane)
   Genes: LPP1 [YDR503C]
   Evidence: PMID 22345606
   Note: model.S(1640,1055) curated (PR #222)

122. PA phosphatase (1-18:0, 2-16:1), Golgi membrane (r_2364), EC 3.1.3.-, 3.1.3.4
   H2O + phosphatidate (1-18:0, 2-16:1) → phosphate + diglyceride (1-18:0, 2-16:1) + 2 H+  (Golgi membrane)
   Genes: LPP1 [YDR503C]
   Evidence: PMID 22345606
   Note: model.S(1640,1056) curated (PR #222)

123. PA phosphatase (1-18:0, 2-18:1), Golgi membrane (r_2365), EC 3.1.3.-, 3.1.3.4
   H2O + phosphatidate (1-18:0, 2-18:1) → phosphate + diglyceride (1-18:0, 2-18:1) + 2 H+  (Golgi membrane)
   Genes: LPP1 [YDR503C]
   Evidence: PMID 22345606
   Note: model.S(1640,1057) curated (PR #222)

124. PA phosphatase (1-18:1, 2-16:1), Golgi membrane (r_2366), EC 3.1.3.-, 3.1.3.4
   H2O + phosphatidate (1-18:1, 2-16:1) → phosphate + diglyceride (1-18:1, 2-16:1) + 2 H+  (Golgi membrane)
   Genes: LPP1 [YDR503C]
   Evidence: PMID 22345606
   Note: model.S(1640,1058) curated (PR #222)

125. PA phosphatase (1-18:1, 2-18:1), Golgi membrane (r_2367), EC 3.1.3.-, 3.1.3.4
   H2O + phosphatidate (1-18:1, 2-18:1) → phosphate + diglyceride (1-18:1, 2-18:1) + 2 H+  (Golgi membrane)
   Genes: LPP1 [YDR503C]
   Evidence: PMID 22345606
   Note: model.S(1640,1059) curated (PR #222)

126. DGPP phosphatase (1-16:0, 2-16:1), vacuolar membrane (r_3224), EC 3.1.3.4, 3.1.3.81
   H2O + 1,2-diacylglycerol 3-diphosphate (1-16:0, 2-16:1) → phosphatidate (1-16:0, 2-16:1) + phosphate + 2 H+  (vacuolar membrane)
   Genes: DPP1 [YDR284C]
   Evidence: PMID 22345606
   Note: model.S(1658,1898) curated (PR #222)

127. PA kinase (1-16:0, 2-16:1), vacuolar membrane (r_3340)
   phosphatidate (1-16:0, 2-16:1) + H+ + ATP ⇌ ADP + 1,2-diacylglycerol 3-diphosphate (1-16:0, 2-16:1)  (vacuolar membrane)
   Note: model.S(1658,2942) curated (PR #222)

128. DGPP phosphatase (1-16:1, 2-16:1), vacuolar membrane (r_3225), EC 3.1.3.4, 3.1.3.81
   H2O + 1,2-diacylglycerol 3-diphosphate (1-16:1, 2-16:1) → phosphate + phosphatidate (1-16:1, 2-16:1) + 2 H+  (vacuolar membrane)
   Genes: DPP1 [YDR284C]
   Evidence: PMID 22345606
   Note: model.S(1658,1899) curated (PR #222)

129. PA kinase (1-16:1, 2-16:1), vacuolar membrane (r_3341)
   phosphatidate (1-16:1, 2-16:1) + H+ + ATP ⇌ ADP + 1,2-diacylglycerol 3-diphosphate (1-16:1, 2-16:1)  (vacuolar membrane)
   Note: model.S(1658,2943) curated (PR #222)

130. DGPP phosphatase (1-18:0, 2-16:1), vacuolar membrane (r_3226), EC 3.1.3.4, 3.1.3.81
   H2O + 1,2-diacylglycerol 3-diphosphate (1-18:0, 2-16:1) → phosphate + phosphatidate (1-18:0, 2-16:1) + 2 H+  (vacuolar membrane)
   Genes: DPP1 [YDR284C]
   Evidence: PMID 22345606
   Note: model.S(1658,1900) curated (PR #222)

131. PA kinase (1-18:0, 2-16:1), vacuolar membrane (r_3342)
   phosphatidate (1-18:0, 2-16:1) + H+ + ATP ⇌ ADP + 1,2-diacylglycerol 3-diphosphate (1-18:0, 2-16:1)  (vacuolar membrane)
   Note: model.S(1658,2944) curated (PR #222)

132. DGPP phosphatase (1-18:1, 2-16:1), vacuolar membrane (r_3227), EC 3.1.3.4, 3.1.3.81
   H2O + 1,2-diacylglycerol 3-diphosphate (1-18:1, 2-16:1) → phosphate + phosphatidate (1-18:1, 2-16:1) + 2 H+  (vacuolar membrane)
   Genes: DPP1 [YDR284C]
   Evidence: PMID 22345606
   Note: model.S(1658,1901) curated (PR #222)

133. PA kinase (1-18:1, 2-16:1), vacuolar membrane (r_3343)
   phosphatidate (1-18:1, 2-16:1) + H+ + ATP ⇌ ADP + 1,2-diacylglycerol 3-diphosphate (1-18:1, 2-16:1)  (vacuolar membrane)
   Note: model.S(1658,2945) curated (PR #222)

134. DGPP phosphatase (1-16:0, 2-18:1), vacuolar membrane (r_3228), EC 3.1.3.4, 3.1.3.81
   H2O + 1,2-diacylglycerol 3-diphosphate (1-16:0, 2-18:1) → phosphate + phosphatidate (1-16:0, 2-18:1) + 2 H+  (vacuolar membrane)
   Genes: DPP1 [YDR284C]
   Evidence: PMID 22345606
   Note: model.S(1658,1902) curated (PR #222)

135. PA kinase (1-16:0, 2-18:1), vacuolar membrane (r_3344)
   phosphatidate (1-16:0, 2-18:1) + H+ + ATP ⇌ ADP + 1,2-diacylglycerol 3-diphosphate (1-16:0, 2-18:1)  (vacuolar membrane)
   Note: model.S(1658,2946) curated (PR #222)

136. DGPP phosphatase (1-16:1, 2-18:1), vacuolar membrane (r_3229), EC 3.1.3.4, 3.1.3.81
   H2O + 1,2-diacylglycerol 3-diphosphate (1-16:1, 2-18:1) → phosphate + phosphatidate (1-16:1, 2-18:1) + 2 H+  (vacuolar membrane)
   Genes: DPP1 [YDR284C]
   Evidence: PMID 22345606
   Note: model.S(1658,1903) curated (PR #222)

137. PA kinase (1-16:1, 2-18:1), vacuolar membrane (r_3345)
   phosphatidate (1-16:1, 2-18:1) + H+ + ATP ⇌ ADP + 1,2-diacylglycerol 3-diphosphate (1-16:1, 2-18:1)  (vacuolar membrane)
   Note: model.S(1658,2947) curated (PR #222)

138. DGPP phosphatase (1-18:0, 2-18:1), vacuolar membrane (r_3230), EC 3.1.3.4, 3.1.3.81
   H2O + 1,2-diacylglycerol 3-diphosphate (1-18:0, 2-18:1) → phosphate + phosphatidate (1-18:0, 2-18:1) + 2 H+  (vacuolar membrane)
   Genes: DPP1 [YDR284C]
   Evidence: PMID 22345606
   Note: model.S(1658,1904) curated (PR #222)

139. PA kinase (1-18:0, 2-18:1), vacuolar membrane (r_3346)
   phosphatidate (1-18:0, 2-18:1) + H+ + ATP ⇌ ADP + 1,2-diacylglycerol 3-diphosphate (1-18:0, 2-18:1)  (vacuolar membrane)
   Note: model.S(1658,2948) curated (PR #222)

140. DGPP phosphatase (1-18:1, 2-18:1), vacuolar membrane (r_3231), EC 3.1.3.4, 3.1.3.81
   H2O + 1,2-diacylglycerol 3-diphosphate (1-18:1, 2-18:1) → phosphate + phosphatidate (1-18:1, 2-18:1) + 2 H+  (vacuolar membrane)
   Genes: DPP1 [YDR284C]
   Evidence: PMID 22345606
   Note: model.S(1658,1905) curated (PR #222)

141. PA kinase (1-18:1, 2-18:1), vacuolar membrane (r_3347)
   phosphatidate (1-18:1, 2-18:1) + H+ + ATP ⇌ ADP + 1,2-diacylglycerol 3-diphosphate (1-18:1, 2-18:1)  (vacuolar membrane)
   Note: model.S(1658,2949) curated (PR #222)

142. DGPP phosphatase (1-16:0, 2-16:1), Golgi membrane (r_3232), EC 3.1.3.-, 3.1.3.4
   H2O + 1,2-diacylglycerol 3-diphosphate (1-16:0, 2-16:1) → phosphatidate (1-16:0, 2-16:1) + phosphate + 2 H+  (Golgi membrane)
   Genes: LPP1 [YDR503C]
   Evidence: PMID 22345606
   Note: model.S(1640,1906) curated (PR #222)

143. PA kinase (1-16:0, 2-16:1), Golgi membrane (r_3332)
   phosphatidate (1-16:0, 2-16:1) + H+ + ATP ⇌ ADP + 1,2-diacylglycerol 3-diphosphate (1-16:0, 2-16:1)  (Golgi membrane)
   Note: model.S(1640,2934) curated (PR #222)

144. DGPP phosphatase (1-16:1, 2-16:1), Golgi membrane (r_3233), EC 3.1.3.-, 3.1.3.4
   H2O + 1,2-diacylglycerol 3-diphosphate (1-16:1, 2-16:1) → phosphate + phosphatidate (1-16:1, 2-16:1) + 2 H+  (Golgi membrane)
   Genes: LPP1 [YDR503C]
   Evidence: PMID 22345606
   Note: model.S(1640,1907) curated (PR #222)

145. PA kinase (1-16:1, 2-16:1), Golgi membrane (r_3333)
   phosphatidate (1-16:1, 2-16:1) + H+ + ATP ⇌ ADP + 1,2-diacylglycerol 3-diphosphate (1-16:1, 2-16:1)  (Golgi membrane)
   Note: model.S(1640,2935) curated (PR #222)

146. DGPP phosphatase (1-18:0, 2-16:1), Golgi membrane (r_3234), EC 3.1.3.-, 3.1.3.4
   H2O + 1,2-diacylglycerol 3-diphosphate (1-18:0, 2-16:1) → phosphate + phosphatidate (1-18:0, 2-16:1) + 2 H+  (Golgi membrane)
   Genes: LPP1 [YDR503C]
   Evidence: PMID 22345606
   Note: model.S(1640,1908) curated (PR #222)

147. PA kinase (1-18:0, 2-16:1), Golgi membrane (r_3334)
   phosphatidate (1-18:0, 2-16:1) + H+ + ATP ⇌ ADP + 1,2-diacylglycerol 3-diphosphate (1-18:0, 2-16:1)  (Golgi membrane)
   Note: model.S(1640,2936) curated (PR #222)

148. DGPP phosphatase (1-18:1, 2-16:1), Golgi membrane (r_3235), EC 3.1.3.-, 3.1.3.4
   H2O + 1,2-diacylglycerol 3-diphosphate (1-18:1, 2-16:1) → phosphate + phosphatidate (1-18:1, 2-16:1) + 2 H+  (Golgi membrane)
   Genes: LPP1 [YDR503C]
   Evidence: PMID 22345606
   Note: model.S(1640,1909) curated (PR #222)

149. PA kinase (1-18:1, 2-16:1), Golgi membrane (r_3335)
   phosphatidate (1-18:1, 2-16:1) + H+ + ATP ⇌ ADP + 1,2-diacylglycerol 3-diphosphate (1-18:1, 2-16:1)  (Golgi membrane)
   Note: model.S(1640,2937) curated (PR #222)

150. DGPP phosphatase (1-16:0, 2-18:1), Golgi membrane (r_3236), EC 3.1.3.-, 3.1.3.4
   H2O + 1,2-diacylglycerol 3-diphosphate (1-16:0, 2-18:1) → phosphate + phosphatidate (1-16:0, 2-18:1) + 2 H+  (Golgi membrane)
   Genes: LPP1 [YDR503C]
   Evidence: PMID 22345606
   Note: model.S(1640,1910) curated (PR #222)

151. PA kinase (1-16:0, 2-18:1), Golgi membrane (r_3336)
   phosphatidate (1-16:0, 2-18:1) + H+ + ATP ⇌ ADP + 1,2-diacylglycerol 3-diphosphate (1-16:0, 2-18:1)  (Golgi membrane)
   Note: model.S(1640,2938) curated (PR #222)

152. DGPP phosphatase (1-16:1, 2-18:1), Golgi membrane (r_3237), EC 3.1.3.-, 3.1.3.4
   H2O + 1,2-diacylglycerol 3-diphosphate (1-16:1, 2-18:1) → phosphate + phosphatidate (1-16:1, 2-18:1) + 2 H+  (Golgi membrane)
   Genes: LPP1 [YDR503C]
   Evidence: PMID 22345606
   Note: model.S(1640,1911) curated (PR #222)

153. PA kinase (1-16:1, 2-18:1), Golgi membrane (r_3337)
   phosphatidate (1-16:1, 2-18:1) + H+ + ATP ⇌ ADP + 1,2-diacylglycerol 3-diphosphate (1-16:1, 2-18:1)  (Golgi membrane)
   Note: model.S(1640,2939) curated (PR #222)

154. DGPP phosphatase (1-18:0, 2-18:1), Golgi membrane (r_3238), EC 3.1.3.-, 3.1.3.4
   H2O + 1,2-diacylglycerol 3-diphosphate (1-18:0, 2-18:1) → phosphate + phosphatidate (1-18:0, 2-18:1) + 2 H+  (Golgi membrane)
   Genes: LPP1 [YDR503C]
   Evidence: PMID 22345606
   Note: model.S(1640,1912) curated (PR #222)

155. PA kinase (1-18:0, 2-18:1), Golgi membrane (r_3338)
   phosphatidate (1-18:0, 2-18:1) + H+ + ATP ⇌ ADP + 1,2-diacylglycerol 3-diphosphate (1-18:0, 2-18:1)  (Golgi membrane)
   Note: model.S(1640,2940) curated (PR #222)

156. DGPP phosphatase (1-18:1, 2-18:1), Golgi membrane (r_3239), EC 3.1.3.-, 3.1.3.4
   H2O + 1,2-diacylglycerol 3-diphosphate (1-18:1, 2-18:1) → phosphate + phosphatidate (1-18:1, 2-18:1) + 2 H+  (Golgi membrane)
   Genes: LPP1 [YDR503C]
   Evidence: PMID 22345606
   Note: model.S(1640,1913) curated (PR #222)

157. PA kinase (1-18:1, 2-18:1), Golgi membrane (r_3339)
   phosphatidate (1-18:1, 2-18:1) + H+ + ATP ⇌ ADP + 1,2-diacylglycerol 3-diphosphate (1-18:1, 2-18:1)  (Golgi membrane)
   Note: model.S(1640,2941) curated (PR #222)